Bacterial chemotaxis - Zymomonas mobilis subsp. pomaceae ATCC 29192
KEGG pathway zmp02030
Organism: Zymomonas mobilis subsp. pomaceae ATCC 29192 (Prokaryotes > Bacteria > Alphaproteobacteria > Zymomonas)
Derived from the reference map by orthology, which does not show that the pathway is active here.
Class: Cellular Processes > Cell motility

Chemotaxis is the process by which cells sense chemical gradients in their environment and then move towards more favorable conditions. In chemotaxis, events at the receptors control autophosphorylation of the CheA histidine kinase, and the phosphohistidine is the substrate for the response regulator CheY, which catalyzes the transfer of the phosphoryl group to a conserved aspartate. The resulting CheY-P can interact with the switch mechanism in the motor. This interaction causes a change in behavior, such as in direction or speed of rotation of flagella.

Interactions and regulation (reference wiring, genes placed by orthology):
Zymop_1110 [cheA] activates Zymop_1106 [cheY] and Zymop_0386 [cheB]/Zymop_0387 [cheB]/Zymop_1108 [cheB] by phosphorylation.
Zymop_0386 [cheB]/Zymop_0387 [cheB]/Zymop_1108 [cheB] activates and inhibits Zymop_0385 [mcp] group (Zymop_0385 [mcp], Zymop_0967 [mcp], Zymop_0968 [mcp], Zymop_1112 [mcp]) by demethylation.
Zymop_0385 [mcp] group activates the complex of Zymop_1105 [cheW] + Zymop_1110 [cheA].
Zymop_1106 [cheY] acts indirectly on the complex of Zymop_0585 [fliN] + Zymop_0586 [fliM] + Zymop_0592 [fliG].
The complex of Zymop_0585 [fliN] + Zymop_0586 [fliM] + Zymop_0592 [fliG] acts indirectly on the complex of Zymop_0606 [motA]/Zymop_0618 [motA] + Zymop_0605 [motB]/Zymop_0619 [motB].
Zymop_1107 [cheD] activates Zymop_0385 [mcp] group.
Zymop_1109 [cheR] activates and inhibits Zymop_0385 [mcp] group by methylation.
Zymop_0585 [fliN] inhibits Zymop_1106 [cheY] by dephosphorylation.

Genes:
Zymop_0385: methyl-accepting chemotaxis sensory transducer [K03406]
Zymop_0967: methyl-accepting chemotaxis sensory transducer [K03406]
Zymop_0968: methyl-accepting chemotaxis sensory transducer [K03406]
Zymop_1112: methyl-accepting chemotaxis sensory transducer [K03406]
Zymop_1110: CheA signal transduction histidine kinase [K03407; EC 2.7.13.3]
Zymop_1105: CheW protein [K03408]
Zymop_1106: response regulator receiver protein [K03413]
Zymop_0386: putative CheA signal transduction histidine kinase [K03412; EC 3.1.1.61, 3.5.1.44]
Zymop_0387: response regulator receiver modulated CheB methylesterase [K03412; EC 3.1.1.61, 3.5.1.44]
Zymop_1108: response regulator receiver modulated CheB methylesterase [K03412; EC 3.1.1.61, 3.5.1.44]
Zymop_1107: CheD, stimulates methylation of MCP protein [K03411; EC 3.5.1.44]
Zymop_1109: MCP methyltransferase, CheR-type [K00575; EC 2.1.1.80]
Zymop_0592: flagellar motor switch protein FliG [K02410]
Zymop_0586: flagellar motor switch protein FliM [K02416]
Zymop_0585: flagellar motor switch protein FliN [K02417]
Zymop_0606: MotA/TolQ/ExbB proton channel [K02556]
Zymop_0618: chemotaxis signal transduction protein CheY [K02556]
Zymop_0605: hypothetical protein [K02557]
Zymop_0619: OmpA/MotB domain protein [K02557]
